One subsystem of AGORA2 Escherichia coli p0305293 14, a genome-scale metabolic model of Escherichia coli p0305293 14, version 2.01: 16 reactions and 9 genes.

1. 1-deoxy-D-xylulose 5-phosphate synthase, EC 4.1.3.37
   Glyceraldehyde 3-phosphate + H+ + Pyruvate → CO2 + 1-deoxy-D-xylulose 5-phosphate  (cytosol)
   Genes: 1125646.3.773.peg
   MetaNetX MNXR55306

2. 1-deoxy-D-xylulose reductoisomerase, reversible, EC 1.1.1.267
   1-deoxy-D-xylulose 5-phosphate + H+ + NADPH ⇌ 2-C-methyl-D-erythritol 4-phosphate + NADP+  (cytosol)
   Genes: ECP030529314_RS02755
   MetaNetX MNXR1818

3. 2-C-methyl-D-erythritol 4-phosphate cytidylyltransferase, EC 2.7.7.60
   2-C-methyl-D-erythritol 4-phosphate + CTP + H+ → 4-(cytidine 5-diphospho)-2-C-methyl-D-erythritol + Diphosphate  (cytosol)
   Genes: ECP030529314_RS17345
   MetaNetX MNXR69431

4. 4-(cytidine 5-diphospho)-2-C-methyl-D-erythritol kinase, EC 2.7.1.148
   4-(cytidine 5-diphospho)-2-C-methyl-D-erythritol + ATP → 2-phospho-4-(cytidine 5-diphospho)-2-C-methyl-D-erythritol + ADP + H+  (cytosol)
   Genes: ECP030529314_RS08585
   MetaNetX MNXR1102

5. 2-C-methyl-D-erythritol 2,4-cyclodiphosphate synthase, EC 4.6.1.12
   2-phospho-4-(cytidine 5-diphospho)-2-C-methyl-D-erythritol → 2-C-methyl-D-erythritol 2,4-cyclodiphosphate + CMP  (cytosol)
   Genes: ECP030529314_RS17340
   MetaNetX MNXR3474

6. 2C-methyl-D-erythritol 2,4 cyclodiphosphate dehydratase, EC 1.17.7.1
   2-C-methyl-D-erythritol 2,4-cyclodiphosphate + NADH → 1-hydroxy-2-methyl-2-(E)-butenyl 4-diphosphate + H2O + NAD+  (cytosol)
   Genes: ECP030529314_RS16070
   MetaNetX MNXR55700

7. 1-hydroxy-2-methyl-2-(E)-butenyl 4-diphosphate reductase (dmpp), EC 1.17.1.2
   1-hydroxy-2-methyl-2-(E)-butenyl 4-diphosphate + H+ + NADH → Dimethylallyl diphosphate + H2O + NAD+  (cytosol)
   Genes: ECP030529314_RS02025
   MetaNetX MNXR68731

8. 4-hydroxy-3-methylbut-2-enyl diphosphate reductase (NADP), reversible, EC 1.17.1.2
   1-hydroxy-2-methyl-2-(E)-butenyl 4-diphosphate + H+ + NADPH ⇌ Dimethylallyl diphosphate + H2O + NADP+  (cytosol)
   Genes: ECP030529314_RS02025
   MetaNetX MNXR71767

9. 1-hydroxy-2-methyl-2-(E)-butenyl 4-diphosphate reductase (ipdp), EC 1.17.1.2
   1-hydroxy-2-methyl-2-(E)-butenyl 4-diphosphate + H+ + NADH → H2O + Isopentenyl diphosphate + NAD+  (cytosol)
   Genes: ECP030529314_RS02025
   MetaNetX MNXR55660

10. geranylgeranyltranstransferase, EC 2.5.1.81
   2-trans,6-trans,10-trans-geranylgeranyl diphosphate(3-) + Isopentenyl diphosphate → all-trans-Pentaprenyl diphosphate + Diphosphate  (cytosol)
   Genes: ECP030529314_RS20110
   MetaNetX MNXR71442

11. trans-pentaprenyltranstransferase, EC 2.5.1.90
   Isopentenyl diphosphate + all-trans-Pentaprenyl diphosphate → all-trans-Hexaprenyl diphosphate + Diphosphate  (cytosol)
   Genes: ECP030529314_RS20110
   MetaNetX MNXR74519

12. trans-hexaprenyltranstransferase, EC 2.5.1.30
   all-trans-Hexaprenyl diphosphate + Isopentenyl diphosphate → all-trans-Heptaprenyl diphosphate + Diphosphate  (cytosol)
   Genes: ECP030529314_RS20110
   MetaNetX MNXR69238

13. all-trans-Heptaprenyltransferase, EC 2.5.1.90
   all-trans-Heptaprenyl diphosphate + Isopentenyl diphosphate → all-trans-Octaprenyl diphosphate + Diphosphate  (cytosol)
   Genes: ECP030529314_RS20110
   MetaNetX MNXR74518

14. prenyl transferase, EC 2.5.1.30
   Farnesyl diphosphate + 4 Isopentenyl diphosphate → all-trans-Heptaprenyl diphosphate + 4 Diphosphate  (cytosol)

15. isopentenyl-diphosphateNAD(P)+ oxidoreductase, EC 1.17.1.2
   1-hydroxy-2-methyl-2-(E)-butenyl 4-diphosphate + H+ + NADPH → H2O + Isopentenyl diphosphate + NADP+  (cytosol)
   Genes: ECP030529314_RS02025
   MetaNetX MNXR57060

16. solanesyl-diphosphate:4-hydroxybenzoate nonaprenyltransferase
   4-hydroxybenzoate + all-trans-Nonaprenyl diphosphate; solanesyl diphosphate ⇌ Nonaprenyl-4-hydroxybenzoate + Diphosphate  (cytosol)
   Genes: ECP030529314_RS24080

Subsystem: Terpenoid backbone biosynthesis